Nitrogen metabolism in Escherichia coli 2770900
Subsystem of AGORA2 Escherichia coli 2770900, a genome-scale metabolic model of Escherichia coli 2770900, version 2.01. It holds 7 reactions and 6 genes.

reaction | equation | compartment | EC | gene rule | PMID
carbamate hydro-lyase | Cyanate + H2O => Carbamate | cytosol | 4.2.1.104 | EC2770900_RS02025 or WP_000616241.1 | -
carbamate hydro-lyase | Carbamate + 2 H+ <=> CO2 + Ammonium | cytosol | 4.2.1.104 | EC2770900_RS02025 or WP_000616241.1 | -
Cyanate C-N-lyase | Cyanate + H+ + Bicarbonate <=> Carbamate + CO2 | cytosol | - | WP_000616241.1 or EC2770900_RS02025 | -
NADH:hydroxylamine oxidoreductase | H2O + NAD+ + Ammonium <=> 2 H+ + Hydroxylamine + NADH | cytosol | - | EC2770900_RS04665 or WP_001567837.1 | -
nitric oxide dioxygenase | NADH + 2 Nitric oxide + 2 O2 => H+ + NAD+ + 2 Nitrate | cytosol | 1.14.12.17 | 1116014.3.2698_88.peg | -
nitric oxide dioxygenase | NADPH + 2 Nitric oxide + 2 O2 => H+ + NADP+ + 2 Nitrate | cytosol | 1.14.12.17 | 1116014.3.2698_88.peg | -
Ureidoglycolate hydrolase | H2O + 2 H+ + (-)-Ureidoglycolate => CO2 + glyoxylate + 2 Ammonium | cytosol | 3.5.3.19 | EC2770900_RS07855 | -

Genes: EC2770900_RS02025, WP_000616241.1, EC2770900_RS04665, WP_001567837.1, 1116014.3.2698_88.peg, EC2770900_RS07855